AGORA2 Salmonella enterica subsp enterica serovar Typhimurium str STm4: Flavonoid, isoflavonoid, and polyphenol metabolism
Organism: Salmonella enterica subsp enterica serovar Typhimurium str STm4
22 reactions and 21 genes.

1. S-Adenosyl-L-methionine:zymosterol C-methyltransferase (AMZMT)
   S-Adenosyl-L-methionine + zymosterol ⇌ S-Adenosyl-L-homocysteine + Fecosterol + proton  (cytosol)
   Genes: B574_RS30695 or WP_000816247.1

2. S-Adenosyl-L-methionine: Cycloartenol Methyltransferase (CARTNLMT)
   S-Adenosyl-L-methionine + Cycloartenol ⇌ 24-Methylenecycloartanol + S-Adenosyl-L-homocysteine + proton  (cytosol)
   Genes: B574_RS30695 or WP_000816247.1

3. S-Adenosyl-L-methionine:cytochrome-c-L-lysine N6-methyltransferase (CCLYSMT)
   Protein N6,N6-dimethyl-L-lysine + S-Adenosyl-L-methionine ⇌ Protein N6,N6,N6-trimethyl-L-lysine + S-Adenosyl-L-homocysteine  (cytosol)
   Genes: B574_RS46985

4. S-Adenosyl-L-methionine:calmodulin-L-lysine N6-methyltransferase (CLYSMT)
   S-Adenosyl-L-methionine + Calmodulin L-lysine ⇌ S-Adenosyl-L-homocysteine + Calmodulin N6-methyl-L-lysine + proton  (cytosol)
   Genes: B574_RS46985

5. S-adenosyl-L-methionine:16-methoxy-2,3-dihydro-3-hydroxytabersonine N-methyltransferase (MDHHTMT)
   16-Methoxy-2,3-dihydro-3-hydroxytabersonine + S-Adenosyl-L-methionine ⇌ S-Adenosyl-L-homocysteine + Deacetoxyvindoline + proton  (cytosol)
   Genes: WP_000805487.1 or B574_RS38175

6. S-Adenosyl-L-methionine:5,7,4-trihydroxyflavone 4-O-methyltransferase (SMTHFMT)
   S-Adenosyl-L-methionine + Apigenin ⇌ Acacetin + S-Adenosyl-L-homocysteine + proton  (cytosol)
   Genes: B574_RS32445 or WP_000098879.1

7. hydroxycinnamoyl-CoA:anthocyanidin 3,5-diglucoside 5-O-glucoside-6-O-hydroxycinnamoyltransferase (HCCOAHCLT)
   Caffeoyl-CoA + Pelargonidin 3,5-di-beta-D-glucoside ⇌ Coenzyme A + proton + Pelargonidin 3-glucoside 5-caffeoylglucoside  (cytosol)
   Genes: B574_RS33725

8. hydroxycinnamoyl-CoA:anthocyanidin 3,5-diglucoside 5-O-glucoside-6-O-hydroxycinnamoyltransferase (HCCOAHCMLT)
   Caffeoyl-CoA + Delphinidin 3,5-diglucoside ⇌ Coenzyme A + Delphinidin 3-glucoside 5-caffoyl-glucoside + proton  (cytosol)
   Genes: B574_RS33725

9. hydroxycinnamoyl-CoA:anthocyanidin 3,5-diglucoside 5-O-glucoside-6-O-hydroxycinnamoyltransferase (HCCOAHCT)
   4-coumaroyl-CoA(4-) + Pelargonidin 3,5-di-beta-D-glucoside ⇌ Pelargonidin 3-O-beta-D-glucoside 5-O-(6-coumaroyl-beta-D-glucoside) + Coenzyme A  (cytosol)
   Genes: B574_RS33725

10. hydroxycinnamoyl-CoA:anthocyanidin 3,5-diglucoside 5-O-glucoside-6-O-hydroxycinnamoyltransferase (HCLCOAHCT)
   4-coumaroyl-CoA(4-) + Delphinidin 3,5-diglucoside ⇌ Delphinidin 3-O-beta-D-glucoside 5-O-(6-coumaroyl-beta-D-glucoside) + Coenzyme A  (cytosol)
   Genes: B574_RS33725

11. hydroxycinnamoyl-CoA:anthocyanidin 3,5-diglucoside 5-O-glucoside-6-O-hydroxycinnamoyltransferase (HCMLCOAHCLT)
   Caffeoyl-CoA + Cyanin ⇌ Cyanidin 3-glucoside 5-caffeoylglucoside + Coenzyme A + proton  (cytosol)
   Genes: B574_RS33725

12. hydroxycinnamoyl-CoA:anthocyanidin 3,5-diglucoside 5-O-glucoside-6-O-hydroxycinnamoyltransferase (HCMLCOAHCT)
   4-coumaroyl-CoA(4-) + Cyanin ⇌ Cyanidin 3-O-beta-D-glucoside 5-O-(6-coumaroyl-beta-D-glucoside) + Coenzyme A  (cytosol)
   Genes: B574_RS33725

13. Kievitone-hydrate hydro-lyase (KVTNHHL)
   Kievitone hydrate ⇌ Water + Kievitone  (cytosol)
   Genes: B574_RS42210

14. 4-Methylumbelliferyl-acetate acylhydrolase (MBFRLAAH)
   4-Methylumbelliferyl acetate + Water ⇌ Acetate + proton + Hymecromone  (cytosol)
   Genes: B574_RS40395 or WP_000801786.1

15. Malonyl-CoA:anthranilate N-malonyltransferase (MCOAMT)
   anthranilate + Malonyl-CoA ⇌ Coenzyme A + N-Malonylanthranilate  (cytosol)
   Genes: WP_001186673.1 or B574_RS38020

16. (R)-mandelate:NAD+ 2-oxidoreductase (MNDLTOR)
   Nicotinamide adenine dinucleotide + (R)-Mandelate ⇌ Benzoylformate + proton + Nicotinamide adenine dinucleotide - reduced  (cytosol)
   Genes: B574_RS35275 or WP_000799940.1 or WP_001289141.1

17. RCH2NH2:oxygen oxidoreductase(deaminating)(flavin-containing) (OOR)
   Water + proton + O2 + RCH2NH2 → Aldehyde + Hydrogen peroxide + Ammonium  (cytosol)
   Genes: WP_001094307.1

18. quercetin:oxygen 2,3-oxidoreductase (decyclizing) (QRCTNOR)
   O2 + Quercetin ⇌ 2-Protocatechoylphloroglucinolcarboxylate + carbon monoxide  (cytosol)
   Genes: WP_000639789.1 or WP_000809973.1

19. (R)-(+)-Citronellal:NAD+ Oxidoreductase (RCTRNLOR)
   Water + Nicotinamide adenine dinucleotide + (R)-(+)-Citronellal ⇌ Citronellate + 2 proton + Nicotinamide adenine dinucleotide - reduced  (cytosol)
   Genes: WP_000799940.1 or WP_001289141.1 or B574_RS35275

20. (S)-(-)-Citronellal:NAD+ Oxidoreductase (SCTRNLOR)
   Water + Nicotinamide adenine dinucleotide + (S)-3,7-Dimethyloct-6-enal ⇌ Citronellate + 2 proton + Nicotinamide adenine dinucleotide - reduced  (cytosol)
   Genes: B574_RS35275 or WP_000799940.1 or WP_001289141.1

21. violaxanthin-neoxanthin isomerase (epoxide-opening) (VXNTHNNI)
   Violaxanthin ⇌ Neoxanthin  (cytosol)
   Genes: B574_RS37515 or B574_RS49700

22. violaxanthin-neoxanthin isomerase (epoxide-opening) (VXTHNNXI)
   9-cis-Neoxanthin ⇌ 9-cis-Violaxanthin  (cytosol)
   Genes: B574_RS49700 or B574_RS37515